AGORA2 Bacillus mycoides CER074: genome-scale metabolic model of Bacillus mycoides CER074 (version 2.01)
AGORA2 reconstructs the metabolism of human-associated microbes: drafts from KBase/ModelSEED refined with the DEMETER pipeline (Heinken et al. 2023, PMID 36658342).

The model has 1995 reactions, 1848 metabolites and 1836 genes. Metabolites by compartment: cytosol 1668, extracellular space 180.

Subsystems (reactions, genes):
- Glycerophospholipid metabolism: 203, 93
- Exchange/demand reaction: 199, 131
- Transport, extracellular: 185, 255
- Fatty acid synthesis: 127, 36
- Cell wall biosynthesis: 79, 66
- Nucleotide interconversion: 77, 77
- Arginine and proline metabolism: 48, 86
- Valine, leucine, and isoleucine metabolism: 46, 64
- Xenobiotics metabolism: 40, 53
- Methionine and cysteine metabolism: 38, 76
- Flavonoid, isoflavonoid, and polyphenol metabolism: 37, 25
- Glycolysis/gluconeogenesis: 36, 68
- Reactions with no subsystem: 30, 73
- Folate metabolism: 29, 43
- Ubiquinone and other terpenoid-quinone biosynthesis: 26, 18
- Citric acid cycle: 25, 34
- Glycine, serine, alanine, and threonine metabolism: 25, 40
- Starch and sucrose metabolism: 24, 23
- Pyruvate metabolism: 23, 49
- Pentose phosphate pathway: 22, 35
- Pyrimidine catabolism: 21, 31
- Pyrimidine synthesis: 21, 22
- Biotin metabolism: 20, 16
- Histidine metabolism: 20, 35
- Miscellaneous: 20, 55
- Peptide metabolism: 19, 10
- Tryptophan metabolism: 19, 45
- NAD metabolism: 18, 29
- Terpenoid backbone biosynthesis: 18, 21
- Phenylalanine metabolism: 18, 38
- Lysine metabolism: 17, 33
- Thiamine metabolism: 17, 25
- Purine catabolism: 16, 33
- Glutamate metabolism: 16, 27
- Propanoate metabolism: 15, 38
- Pentose and glucuronate interconversions: 15, 27
- Fatty acid oxidation: 15, 31
- Fructose and mannose metabolism: 15, 29
- Alanine and aspartate metabolism: 15, 33
- Glyoxylate and dicarboxylate metabolism: 14, 25
- Aminosugar metabolism: 14, 31
- Butanoate metabolism: 13, 24
- Vitamin B2 metabolism: 13, 15
- CoA synthesis: 12, 18
- Vitamin B12 metabolism: 12, 10
- Sulfur metabolism: 12, 28
- Urea cycle: 11, 18
- Purine synthesis: 11, 13
- Vitamin B6 metabolism: 10, 12
- Heme synthesis: 10, 17
- Tyrosine metabolism: 9, 43
- Beta-alanine metabolism: 9, 23
- Drug metabolism: 8, 9
- Glutathione metabolism: 8, 13
- Nucleotide sugar metabolism: 7, 11
- Galactose metabolism: 7, 19
- Sphingolipid metabolism: 6, 9
- Nitrogen metabolism: 6, 5
- Inositol phosphate metabolism: 6, 4
- Aminobenzoate degradation: 5, 15
- Plant polysaccharide degradation: 5, 4
- N-glycan degradation: 5, 4
- Ascorbate and aldarate metabolism: 5, 6
- Tetrahydrobiopterin metabolism: 5, 8
- Cholesterol metabolism: 5, 9
- Squalene and cholesterol synthesis: 5, 9
- O-glycan degradation: 5, 3
- Unassigned: 5, 8
- Caffeine metabolism: 4, 1
- Methane metabolism: 4, 3
- Nucleotide salvage pathway: 4, 7
- Phenylpropanoid biosynthesis: 4, 2
- Bile acid metabolism: 4, 31
- Vitamin A metabolism: 4, 12
- Selenoamino acid metabolism: 4, 21
- Benzoate degradation: 3, 4
- Zeatin biosynthesis: 3, 3
- Fluorobenzoate degradation: 3, 1
- Biosynthesis of 12-, 14- and 16-membered macrolides: 3, 2
- Geraniol degradation: 3, 8
- Lipopolysaccharide biosynthesis: 3, 4
- Fatty acid biosynthesis: 3, 2
- Isoquinoline alkaloid biosynthesis: 3, 3
- ROS detoxification: 3, 21
- D-Arginine and D-ornithine metabolism: 2, 2
- Toluene degradation: 2, 3
- Carbon fixation pathways in prokaryotes: 2, 8
- Steroid metabolism: 2, 3
- Tropane, piperidine and pyridine alkaloid biosynthesis: 2, 2
- Atrazine degradation: 2, 4
- Oxidative phosphorylation: 2, 6
- tRNA Charging: 2, 3
- Biosynthesis of siderophore group nonribosomal peptides: 2, 16
- Taurine and hypotaurine metabolism: 2, 5
- Histone phosphorylation: 2, 4
- Limonene and pinene degradation: 2, 4
- Naphthalene degradation: 2, 4
- Bile acid synthesis: 2, 11
- Others: 2, 4
- Caprolactam degradation: 1, 1
- Glycine, serine and threonine metabolism: 1, 1
- Phosphonate and phosphinate metabolism: 1, 1
- Indole alkaloid biosynthesis: 1, 2
- C5-branched dibasic acid metabolism: 1, 1
- Nicotine degradation: 1, 1
- Glycosphingolipid metabolism: 1, 1
- Arachidonic acid metabolism: 1, 1
- Primary amine metabolism: 1, 4
- Cyanoamino acid metabolism: 1, 4
- Aminophosphonate metabolism: 1, 2
- Lipoate metabolism: 1, 1
- Carbon fixation in photosynthetic organisms: 1, 1